Pyrimidine metabolism in Lysinibacillus sphaericus (strain C3-41)
Subsystem of Path2Models BMID000000141813, a genome-scale metabolic model of Lysinibacillus sphaericus (strain C3-41). It holds 83 reactions and 89 genes.
The model assigns no subsystems; reactions are grouped by the KEGG pathway of their KEGG reaction, so a group may be only a fragment of its pathway. Arrows are two-way because the pipeline did not curate directions.

1. ATP:UMP phosphotransferase, EC 2.7.4.14, 2.7.4.22, 2.7.4.25, 2.7.4.4
   UDP + ADP ⇌ ATP + UMP(2-)  (intracellular)
   Genes: Bsph_1585 or Bsph_1917 or MetaCyc_GJEL_1626_MONOMER or MetaCyc_GJEL_1955_MONOMER
   KEGG R00158

2. UMP:diphosphate phospho-alpha-D-ribosyltransferase, EC 2.4.2.9
   uracil + 5-phosphoribosyl diphosphate ⇌ diphosphate(3-) + UMP(2-)  (intracellular)
   Genes: Bsph_1007 or Bsph_1459 or MetaCyc_GJEL_1055_MONOMER or MetaCyc_GJEL_1503_MONOMER
   KEGG R00966

3. Orotidine-5'-phosphate:diphosphate phospho-alpha-D-ribosyl-transferase, EC 2.4.2.10
   orotate + 5-phosphoribosyl diphosphate ⇌ diphosphate(3-) + orotidine 5'-phosphate(3-)  (intracellular)
   Genes: Bsph_1469 or MetaCyc_GJEL_1512_MONOMER
   KEGG R01870

4. orotidine-5'-phosphate carboxy-lyase (UMP-forming), EC 4.1.1.23
   H(+) + orotidine 5'-phosphate(3-) ⇌ CO(2) + UMP(2-)  (intracellular)
   Genes: Bsph_1468 or MetaCyc_GJEL_1511_MONOMER
   KEGG R00965

5. N-Carbamoyl-beta-alanine amidohydrolase, EC 3.5.1.6
   2 H(+) + H2O + N-carbamoyl-beta-alaninate ⇌ CO(2) + beta-alanine zwitterion + NH4(+)  (intracellular)
   KEGG R00905

6. UTP:ammonia ligase (ADP-forming), EC 6.3.4.2
   2 H(+) + CTP(3-) + ADP + phosphate ⇌ UTP (3-) + NH4(+) + ATP  (intracellular)
   Genes: Bsph_0979
   KEGG R00571

7. Cytidine aminohydrolase, EC 3.5.4.5
   H(+) + H2O + cytidine ⇌ NH4(+) + uridine  (intracellular)
   Genes: Bsph_0353 or Bsph_3711 or Bsph_3712 or MetaCyc_GJEL_383_MONOMER or MetaCyc_GJEL_3692_MONOMER
   KEGG R01878

8. dCMP aminohydrolase, EC 3.5.4.12, 3.5.4.14
   H(+) + H2O + dCMP(2-) ⇌ NH4(+) + dUMP  (intracellular)
   Genes: Bsph_3843
   KEGG R01663

9. dUTP nucleotidohydrolase, EC 3.6.1.19, 3.6.1.23
   H2O + dUTP(3-) ⇌ H(+) + diphosphate(3-) + dUMP  (intracellular)
   Genes: Bsph_1845 or Bsph_4046 or MetaCyc_GJEL_1884_MONOMER
   KEGG R02100

10. ATP:dUMP phosphotransferase, EC 2.7.4.14, 2.7.4.22, 2.7.4.25, 2.7.4.4, 2.7.4.9, 2.7.4.-
   dUDP + ADP ⇌ dUMP + ATP  (intracellular)
   Genes: Bsph_0048
   KEGG R02098

11. ATP:deoxyuridine 5'-phosphotransferase, EC 2.7.1.21, 2.7.1.76
   H(+) + dUMP + ADP ⇌ ATP + 2'-deoxyuridine  (intracellular)
   Genes: Bsph_0994 or MetaCyc_GJEL_1042_MONOMER
   KEGG R02099

12. Deoxycytidine aminohydrolase, EC 3.5.4.14, 3.5.4.5
   H(+) + H2O + 2'-deoxycytidine ⇌ NH4(+) + 2'-deoxyuridine  (intracellular)
   Genes: Bsph_0353 or Bsph_3711 or Bsph_3712
   KEGG R02485

13. deoxyuridine:orthophosphate 2-deoxy-D-ribosyltransferase, EC 2.4.2.1, 2.4.2.2, 2.4.2.23, 2.4.2.4
   2'-deoxyuridine + phosphate ⇌ uracil + 2-deoxy-alpha-D-ribose 1-phosphate(2-)  (intracellular)
   Genes: Bsph_2736 or Bsph_2737 or MetaCyc_GJEL_1751_MONOMER
   KEGG R02484

14. thymidine:phosphate deoxy-alpha-D-ribosyltransferase, EC 2.4.2.2, 2.4.2.4
   thymidine + phosphate ⇌ thymine + 2-deoxy-alpha-D-ribose 1-phosphate(2-)  (intracellular)
   Genes: MetaCyc_GJEL_1751_MONOMER
   KEGG R01570

15. 5,6-Dihydrothymine:NADP+ oxidoreductase, EC 1.3.1.2
   H(+) + thymine + NADPH ⇌ NADP(+) + 5,6-dihydrothymine  (intracellular)
   Genes: MetaCyc_GJEL_2043_MONOMER
   KEGG R01415

16. 5,6-Dihydrothymine amidohydrolase, EC 3.5.2.2
   H2O + 5,6-dihydrothymine ⇌ H(+) + 3-ureido-isobutyrate  (intracellular)
   Genes: Bsph_2008 or MetaCyc_GJEL_2041_MONOMER
   KEGG R03055

17. 5,6-Dihydrothymine:NAD+ oxidoreductase, EC 1.3.1.1
   H(+) + NADH(2-) + thymine ⇌ 5,6-dihydrothymine + NAD(+)  (intracellular)
   Genes: MetaCyc_GJEL_2043_MONOMER
   KEGG R01414

18. (S)-dihydroorotate:NAD+ oxidoreductase, EC 1.3.1.14, 1.3.3.2, 1.3.99.11
   H(+) + NADH(2-) + orotate ⇌ (S)-dihydroorotate + NAD(+)  (intracellular)
   Genes: Bsph_2011 or MetaCyc_GJEL_1509_MONOMER
   KEGG R01869

19. (S)-dihydroorotate amidohydrolase, EC 3.5.2.3
   H2O + (S)-dihydroorotate ⇌ H(+) + N-carbamoyl-L-aspartate(2-)  (intracellular)
   Genes: Bsph_1462 or MetaCyc_GJEL_1506_MONOMER
   KEGG R01993

20. carbamoyl-phosphate:L-aspartate carbamoyltransferase, EC 2.1.3.2
   H(+) + N-carbamoyl-L-aspartate(2-) + phosphate ⇌ carbamoyl phosphate(2-) + L-aspartate(1-)  (intracellular)
   Genes: Bsph_1461 or MetaCyc_GJEL_1505_MONOMER
   KEGG R01397

21. hydrogen-carbonate:L-glutamine amido-ligase (ADP-forming, carbamate-phosphorylating), EC 6.3.5.5
   H2O + 2 ATP + L-glutamine zwitterion + bicarbonate ⇌ 2 H(+) + carbamoyl phosphate(2-) + 2 ADP + L-glutamate + phosphate  (intracellular)
   Genes: Bsph_1463 or Bsph_1464 or MetaCyc_GJEL_1507_MONOMER or MetaCyc_GJEL_1508_MONOMER
   KEGG R00575

22. UTP:L-glutamine amido-ligase (ADP-forming), EC 6.3.4.2
   2 H(+) + CTP(3-) + ADP + L-glutamate + phosphate ⇌ UTP (3-) + H2O + ATP + L-glutamine zwitterion  (intracellular)
   Genes: Bsph_0979 or MetaCyc_GJEL_1027_MONOMER
   KEGG R00573

23. UTP:RNA uridylyltransferase, EC 2.7.7.48, 2.7.7.52, 2.7.7.6
   diphosphate(3-) + A 3'-phosphopolynucleotide ⇌ UTP (3-) + A 3'-phosphopolynucleotide  (intracellular)
   Genes: Bsph_0978 or Bsph_1485 or Bsph_4589 or Bsph_4629 or Bsph_4630
   KEGG R00443

24. polyribonucleotide:phosphate uridylyltransferase, EC 2.7.7.8
   UDP + A 3'-phosphopolynucleotide ⇌ A 3'-phosphopolynucleotide + phosphate  (intracellular)
   Genes: Bsph_1606
   KEGG R00438

25. CTP:RNA cytidylyltransferase (DNA-directed), EC 2.7.7.48, 2.7.7.6
   A 3'-phosphopolynucleotide + CTP(3-) ⇌ diphosphate(3-) + A 3'-phosphopolynucleotide  (intracellular)
   Genes: Bsph_0978 or Bsph_1485 or Bsph_4589 or Bsph_4629 or Bsph_4630
   KEGG R00442

26. polyribonucleotide:phosphate cytidylyltransferase, EC 2.7.7.8
   CDP + A 3'-phosphopolynucleotide ⇌ A 3'-phosphopolynucleotide + phosphate  (intracellular)
   Genes: Bsph_1606
   KEGG R00440

27. Deoxycytidine triphosphate:DNA deoxynucleotidyltransferase (DNA-directed), EC 2.7.7.7
   diphosphate(3-) + DNA ⇌ dCTP(3-) + DNA  (intracellular)
   Genes: Bsph_0005 or Bsph_0038 or Bsph_0051 or Bsph_1593 or Bsph_3840 or Bsph_4111 or Bsph_4134 or Bsph_p018 or Bsph_p037 or Bsph_p044 or Bsph_p045
   KEGG R00377

28. dCTP:uridine 5'-phosphotransferase, EC 2.7.1.48
   2 H(+) + dCDP + UMP(2-) ⇌ uridine + dCTP(3-)  (intracellular)
   Genes: Bsph_3861
   KEGG R02327

29. dCTP:cytidine 5'-phosphotransferase, EC 2.7.1.48
   2 H(+) + CMP + dCDP ⇌ cytidine + dCTP(3-)  (intracellular)
   Genes: Bsph_3861
   KEGG R02371

30. ATP:cytidine 5'-phosphotransferase, EC 2.7.1.-, 2.7.1.48, 2.7.1.76
   H(+) + CMP + ADP ⇌ ATP + cytidine  (intracellular)
   Genes: Bsph_3861
   KEGG R00513

31. UTP:cytidine 5'-phosphotransferase, EC 2.7.1.48
   2 H(+) + UDP + CMP ⇌ UTP (3-) + cytidine  (intracellular)
   Genes: Bsph_3861
   KEGG R00516

32. GTP:cytidine 5'-phosphotransferase, EC 2.7.1.-, 2.7.1.48
   H(+) + cytidine + GTP ⇌ H(+) + GDP(2-) + CMP  (intracellular)
   Genes: Bsph_3861
   KEGG R00517

33. GTP:uridine 5'-phosphotransferase, EC 2.7.1.48
   H(+) + uridine + GTP ⇌ H(+) + GDP(2-) + UMP(2-)  (intracellular)
   Genes: Bsph_3861 or MetaCyc_GJEL_3839_MONOMER
   KEGG R00968

34. ATP:uridine 5'-phosphotransferase, EC 2.7.1.48
   H(+) + ADP + UMP(2-) ⇌ uridine + ATP  (intracellular)
   Genes: Bsph_3861 or MetaCyc_GJEL_3839_MONOMER
   KEGG R00964

35. UTP:uridine 5'-phosphotransferase, EC 2.7.1.48
   2 H(+) + UDP + UMP(2-) ⇌ UTP (3-) + uridine  (intracellular)
   Genes: Bsph_3861
   KEGG R00967

36. ITP:uridine 5'-phosphotransferase, EC 2.7.1.48
   2 H(+) + UMP(2-) + IDP ⇌ uridine + ITP(3-)  (intracellular)
   Genes: Bsph_3861
   KEGG R00970

37. ITP:cytidine 5'-phosphotransferase, EC 2.7.1.48
   2 H(+) + CMP + IDP ⇌ cytidine + ITP(3-)  (intracellular)
   Genes: Bsph_3861
   KEGG R00962

38. dATP:cytidine 5'-phosphotransferase, EC 2.7.1.48
   H(+) + CMP + dADP ⇌ dATP + cytidine  (intracellular)
   Genes: Bsph_3861
   KEGG R01548

39. dGTP:cytidine 5'-phosphotransferase, EC 2.7.1.48
   2 H(+) + CMP + dGDP ⇌ cytidine + dGTP(3-)  (intracellular)
   Genes: Bsph_3861
   KEGG R02091

40. dTTP:cytidine 5'-phosphotransferase, EC 2.7.1.48
   2 H(+) + dTDP + CMP ⇌ cytidine + dTTP(3-)  (intracellular)
   Genes: Bsph_3861
   KEGG R02096

41. dUTP:cytidine 5'-phosphotransferase, EC 2.7.1.48
   2 H(+) + CMP + dUDP ⇌ cytidine + dUTP(3-)  (intracellular)
   Genes: Bsph_3861
   KEGG R02372

42. Cytidine-5'-monophosphate phosphohydrolase, EC 3.1.3.1, 3.1.3.2, 3.1.3.5
   H2O + CMP ⇌ cytidine + phosphate  (intracellular)
   Genes: Bsph_1990
   KEGG R00511

43. Cytidine:orthophosphate alpha-D-ribosyltransferase, EC 2.4.2.2
   cytidine + phosphate ⇌ alpha-D-ribose 1-phosphate(2-) + cytosine  (intracellular)
   Genes: Bsph_1711
   KEGG R02296

44. Cytidine ribohydrolase, EC 3.2.2.1, 3.2.2.3, 3.2.2.8
   H2O + cytidine ⇌ beta-D-ribose + cytosine  (intracellular)
   Genes: Bsph_1711
   KEGG R02137

45. Cytosine aminohydrolase, EC 3.5.4.1
   H(+) + H2O + cytosine ⇌ NH4(+) + uracil  (intracellular)
   Genes: MetaCyc_GJEL_4200_MONOMER
   KEGG R00974

46. dCTP aminohydrolase, EC 3.5.4.13, 3.5.4.14
   H(+) + H2O + dCTP(3-) ⇌ NH4(+) + dUTP(3-)  (intracellular)
   KEGG R02325

47. dUTP:uridine 5'-phosphotransferase, EC 2.7.1.48
   2 H(+) + dUDP + UMP(2-) ⇌ uridine + dUTP(3-)  (intracellular)
   Genes: Bsph_3861
   KEGG R02332

48. ATP:dUDP phosphotransferase, EC 2.7.4.6
   H(+) + ATP + dUDP ⇌ dUTP(3-) + ADP  (intracellular)
   Genes: Bsph_1935 or MetaCyc_GJEL_1989_MONOMER
   KEGG R02331

49. dATP:uridine 5'-phosphotransferase, EC 2.7.1.48
   H(+) + dADP + UMP(2-) ⇌ dATP + uridine  (intracellular)
   Genes: Bsph_3861
   KEGG R01549

50. dGTP:uridine 5'-phosphotransferase, EC 2.7.1.48
   2 H(+) + dGDP + UMP(2-) ⇌ uridine + dGTP(3-)  (intracellular)
   Genes: Bsph_3861
   KEGG R01880

51. dTTP:uridine 5'-phosphotransferase, EC 2.7.1.48
   2 H(+) + dTDP + UMP(2-) ⇌ uridine + dTTP(3-)  (intracellular)
   Genes: Bsph_3861
   KEGG R02097

52. deoxythymidine triphosphate:DNA deoxynucleotidyltransferase (DNA-directed), EC 2.7.7.7
   diphosphate(3-) + DNA ⇌ dTTP(3-) + DNA  (intracellular)
   Genes: Bsph_0005 or Bsph_0038 or Bsph_0051 or Bsph_1593 or Bsph_3840 or Bsph_4111 or Bsph_4134 or Bsph_p018 or Bsph_p037 or Bsph_p044 or Bsph_p045
   KEGG R00378

53. ATP:dTDP phosphotransferase, EC 2.7.4.6
   H(+) + dTDP + ATP ⇌ dTTP(3-) + ADP  (intracellular)
   Genes: Bsph_1935 or MetaCyc_GJEL_1971_MONOMER
   KEGG R02093

54. Uridine 5'-monophosphate phosphohydrolase, EC 3.1.3.1, 3.1.3.2, 3.1.3.25, 3.1.3.31, 3.1.3.5, 3.1.4.16
   H2O + UMP(2-) ⇌ uridine + phosphate  (intracellular)
   Genes: Bsph_1990
   KEGG R00963

55. Uridine:phosphate alpha-D-ribosyltransferase, EC 2.4.2.2, 2.4.2.3
   uridine + phosphate ⇌ uracil + alpha-D-ribose 1-phosphate(2-)  (intracellular)
   Genes: MetaCyc_GJEL_1751_MONOMER
   KEGG R01876

56. uracil hydro-lyase (adding D-ribose 5-phosphate;pseudouridine-5'-phosphate-forming), EC 3.2.-.-, 4.2.1.70
   H2O + pseudouridine 5'-phosphate(2-) ⇌ uracil + D-ribose 5-phosphate  (intracellular)
   Genes: Bsph_3909
   KEGG R01055

57. 5,6-Dihydrouracil:NADP+ oxidoreductase, EC 1.3.1.1, 1.3.1.2
   H(+) + uracil + NADPH ⇌ NADP(+) + 5,6-dihydrouracil  (intracellular)
   Genes: MetaCyc_GJEL_2043_MONOMER
   KEGG R00978

58. 5,6-Dihydrouracil amidohydrolase, EC 3.5.2.2
   H2O + 5,6-dihydrouracil ⇌ H(+) + N-carbamoyl-beta-alaninate  (intracellular)
   Genes: Bsph_2008 or MetaCyc_GJEL_2041_MONOMER
   KEGG R02269

59. 5,6-Dihydrouracil:NAD+ oxidoreductase, EC 1.3.1.1
   H(+) + NADH(2-) + uracil ⇌ 5,6-dihydrouracil + NAD(+)  (intracellular)
   Genes: MetaCyc_GJEL_2043_MONOMER
   KEGG R00977

60. NADPH:oxidized-thioredoxin oxidoreductase, EC 1.6.4.5, 1.8.1.9
   H(+) + thioredoxin disulfide + NADPH ⇌ thioredoxin + NADP(+)  (intracellular)
   Genes: Bsph_0446 or Bsph_0789 or Bsph_0993 or Bsph_1909 or MetaCyc_GJEL_1879_MONOMER or MetaCyc_GJEL_476_MONOMER or MetaCyc_GJEL_835_MONOMER or MetaCyc_GJEL_1041_MONOMER or MetaCyc_GJEL_2344_MONOMER
   KEGG R02016

61. 2'-Deoxyuridine 5'-diphosphate:oxidized-thioredoxin 2'-oxidoreductase, EC 1.17.4.1
   thioredoxin + UDP ⇌ thioredoxin disulfide + H2O + dUDP  (intracellular)
   Genes: Bsph_1843 or Bsph_1844 or Bsph_3555 or MetaCyc_GJEL_1882_MONOMER or MetaCyc_GJEL_1883_MONOMER or MetaCyc_GJEL_3538_MONOMER
   KEGG R02018

62. 2'-Deoxycytidine diphosphate:oxidized-thioredoxin 2'-oxidoreductase, EC 1.17.4.1
   thioredoxin + CDP ⇌ thioredoxin disulfide + H2O + dCDP  (intracellular)
   Genes: Bsph_1843 or Bsph_1844 or Bsph_3555
   KEGG R02024

63. ATP:dCDP phosphotransferase, EC 2.7.4.6
   H(+) + ATP + dCDP ⇌ dCTP(3-) + ADP  (intracellular)
   Genes: Bsph_1935 or MetaCyc_GJEL_1989_MONOMER or MetaCyc_GJEL_1971_MONOMER
   KEGG R02326

64. ATP:dCMP phosphotransferase, EC 2.7.4.14, 2.7.4.25, 2.7.4.-
   dCDP + ADP ⇌ dCMP(2-) + ATP  (intracellular)
   Genes: Bsph_1917 or MetaCyc_GJEL_1955_MONOMER
   KEGG R01665

65. ATP:deoxycitidine 5'-phosphotransferase, EC 2.7.1.145, 2.7.1.21, 2.7.1.74, 2.7.1.76
   H(+) + dCMP(2-) + ADP ⇌ ATP + 2'-deoxycytidine  (intracellular)
   Genes: Bsph_0031
   KEGG R01666

66. 2'-Deoxycytidine 5'-monophosphate phosphohydrolase, EC 3.1.3.-, 3.1.3.5
   H2O + dCMP(2-) ⇌ 2'-deoxycytidine + phosphate  (intracellular)
   Genes: Bsph_1990
   KEGG R01664

67. dCDP nucleotidohydrolase, EC 3.6.1.12, 3.6.1.15, 3.6.1.19, 3.6.1.6, 3.6.1.9
   H2O + dCDP ⇌ H(+) + dCMP(2-) + phosphate  (intracellular)
   Genes: Bsph_1917
   KEGG R01667

68. ATP:UDP phosphotransferase, EC 2.7.4.6
   H(+) + UDP + ATP ⇌ UTP (3-) + ADP  (intracellular)
   Genes: Bsph_1935 or MetaCyc_GJEL_1989_MONOMER or MetaCyc_GJEL_1971_MONOMER
   KEGG R00156

69. Uridine triphosphate pyrophosphohydrolase, EC 3.1.3.31, 3.1.4.1, 3.6.1.19, 3.6.1.23, 3.6.1.8, 3.6.1.9
   H(+) + diphosphate(3-) + UMP(2-) ⇌ UTP (3-) + H2O  (intracellular)
   Genes: Bsph_4046
   KEGG R00662

70. UTP phosphohydrolase, EC 3.1.3.31, 3.1.3.8, 3.6.1.15, 3.6.1.28, 3.6.1.3, 3.6.1.39, 3.6.1.5, 3.6.1.6, 3.6.1.9, 3.6.3.44, 3.6.4.1, 3.6.4.12, 3.6.4.13, 3.6.4.2, 3.6.4.8, 3.6.4.9
   H(+) + H(+) + UDP + phosphate ⇌ UTP (3-) + H2O  (intracellular)
   Genes: MetaCyc_GJEL_4224_MONOMER
   KEGG R00159

71. UDP phosphohydrolase, EC 3.1.3.31, 3.6.1.15, 3.6.1.22, 3.6.1.42, 3.6.1.5, 3.6.1.6, 3.6.1.9, 3.6.4.9
   UDP + H2O ⇌ H(+) + UMP(2-) + phosphate  (intracellular)
   KEGG R00155

72. (S)-dihydroorotate:fumarate oxidoreductase, EC 1.3.98.1
   orotate + succinate(2-) ⇌ (S)-dihydroorotate + fumarate(2-)  (intracellular)
   Genes: Bsph_2011
   KEGG R01867

73. (S)-dihydroorotate:quinone oxidoreductase, EC 1.3.5.2
   orotate + a quinol ⇌ a quinone + (S)-dihydroorotate  (intracellular)
   Genes: Bsph_2011
   KEGG R01868

74. 5,10-Methylenetetrahydrofolate:dUMP C-methyltransferase, EC 2.1.1.45
   (6R)-5,10-methylenetetrahydrofolate + dUMP ⇌ dTMP + dihydrofolate(2-)  (intracellular)
   Genes: Bsph_2692 or MetaCyc_GJEL_2702_MONOMER
   KEGG R02101

75. ATP:dTMP phosphotransferase, EC 2.7.4.12, 2.7.4.9
   dTDP + ADP ⇌ dTMP + ATP  (intracellular)
   Genes: Bsph_0048 or MetaCyc_GJEL_56_MONOMER
   KEGG R02094

76. Thymidylate 5'-phosphohydrolase, EC 3.1.3.35, 3.1.3.5
   H2O + dTMP ⇌ thymidine + phosphate  (intracellular)
   Genes: Bsph_1990
   KEGG R01569

77. ATP:thymidine 5'-phosphotransferase, EC 2.7.1.21
   H(+) + dTMP + ADP ⇌ ATP + thymidine  (intracellular)
   Genes: Bsph_0994 or MetaCyc_GJEL_1042_MONOMER
   KEGG R01567

78. 2',3'-Cyclic UMP 3'-nucleotidohydrolase, EC 3.1.4.16
   H2O + 2',3'-cyclic UMP ⇌ H(+) + 3'-UMP  (intracellular)
   Genes: Bsph_4341
   KEGG R03538

79. 2',3'-Cyclic CMP 3'-nucleotidohydrolase, EC 3.1.4.16
   H2O + 2',3'-cyclic CMP ⇌ H(+) + 3'-CMP  (intracellular)
   Genes: Bsph_4341
   KEGG R03929

80. ATP:CDP phosphotransferase, EC 2.7.4.3, 2.7.4.6
   H(+) + CDP + ATP ⇌ CTP(3-) + ADP  (intracellular)
   Genes: Bsph_1935 or MetaCyc_GJEL_1989_MONOMER or MetaCyc_GJEL_1971_MONOMER
   KEGG R00570

81. CTP phosphohydrolase, EC 3.1.3.2, 3.1.3.8, 3.1.4.16, 3.1.4.37, 3.6.1.15, 3.6.1.28, 3.6.1.3, 3.6.1.5, 3.6.1.6, 3.6.1.9, 3.6.3.44, 3.6.4.1, 3.6.4.12, 3.6.4.13, 3.6.4.2, 3.6.4.8, 3.6.4.9
   H2O + CTP(3-) ⇌ H(+) + CDP + phosphate  (intracellular)
   Genes: MetaCyc_GJEL_4224_MONOMER
   KEGG R00569

82. ATP:CMP phosphotransferase, EC 2.7.4.14, 2.7.4.25, 2.7.4.3
   CDP + ADP ⇌ ATP + CMP  (intracellular)
   Genes: Bsph_1917 or MetaCyc_GJEL_1955_MONOMER
   KEGG R00512

83. CDP phosphohydrolase, EC 3.1.3.2, 3.1.3.31, 3.1.4.16, 3.1.4.37, 3.6.1.15, 3.6.1.5, 3.6.1.6, 3.6.1.9, 3.6.4.9
   H2O + CDP ⇌ H(+) + CMP + phosphate  (intracellular)
   KEGG R00514